One subsystem of 1650661.0 (lanl/friendlyNets), a genome-scale metabolic model of Clostridium phoceensis: 10 reactions and 13 genes.
The model file names no subsystems; reactions are grouped by the subsystem or pathway that their identifiers have in BiGG, VMH, KEGG or MetaCyc, so a group may be only a fragment of its pathway.

1. acetyl-CoA:3-methyl-2-oxobutanoate C-acetyltransferase (thioester-hydrolysing, carboxymethyl-forming), EC 2.3.3.13, 4.1.3.12
   H2O + Acetyl-CoA + 3-Methyl-2-oxobutanoate -> 2-Isopropylmalate + CoA + H+  (cytosol)
   Genes: WP_050624624.1

2. 2-Isopropylmalate hydro-lyase, EC 4.2.1.33
   2-Isopropylmalate <-> H2O + 2-Isopropylmaleate  (cytosol)
   Genes: ((WP_050624913.1 or WP_050624808.1) and (WP_050624807.1 or WP_050624912.1)) or WP_050624807.1 or WP_050624912.1 or WP_050624913.1 or WP_050624808.1

3. 3-Isopropylmalate hydro-lyase, EC 4.2.1.33
   3-Isopropylmalate <-> 2-Isopropylmaleate + H2O  (cytosol)
   Genes: ((WP_050624913.1 or WP_050624808.1) and (WP_050624807.1 or WP_050624912.1)) or WP_050624807.1 or WP_050624912.1 or WP_050624913.1 or WP_050624808.1

4. (R)-2,3-Dihydroxy-3-methylpentanoate:NADP+ oxidoreductase (isomerizing), EC 1.1.1.86
   2,3-Dihydroxy-3-methylvalerate + NADP <-> (R)-3-Hydroxy-3-methyl-2-oxopentanoate + NADPH + H+  (cytosol)
   Genes: WP_050622878.1

5. 3-Isopropylmalate:NAD+ oxidoreductase, EC 1.1.1.85
   NAD + 3-Isopropylmalate <-> 2-isopropyl-3-oxosuccinate + NADH + H+  (cytosol)
   Genes: WP_050624809.1

6. 2-Oxo-4-methyl-3-carboxypentanoate decarboxylation
   H+ + 2-isopropyl-3-oxosuccinate -> CO2 + 4MOP  (cytosol)

7. (R)-2,3-Dihydroxy-3-methylpentanoate hydro-lyase, EC 4.2.1.9
   2,3-Dihydroxy-3-methylvalerate -> H2O + 3MOP  (cytosol)
   Genes: WP_050624071.1 or WP_050622887.1

8. (2R,3S)-3-methylmalate:NAD+ oxidoreductase, EC 1.1.1.85
   NADH + CO2 + 2-Oxobutyrate <-> D-erythro-3-Methylmalate + NAD  (cytosol)
   Genes: WP_050624809.1

9. (R)-2,3-Dihydroxy-3-methylbutanoate:NADP+ oxidoreductase (isomerizing), EC 1.1.1.86
   NADP + 2,3-Dihydroxy-isovalerate <-> 2-Oxo-3-hydroxyisovalerate + NADPH + H+  (cytosol)
   Genes: WP_050622878.1

10. pyruvate:2-oxobutanoate acetaldehydetransferase (decarboxylating), EC 2.2.1.6
   Pyruvate + H+ + 2-Oxobutyrate -> 2-Aceto-2-hydroxybutanoate + CO2  (cytosol)
   Genes: WP_242850269.1 or WP_050622875.1 or WP_050622876.1 or WP_082203476.1

Genes: WP_050624624.1, WP_050622878.1, WP_050624913.1, WP_050624808.1, WP_050624807.1, WP_050624912.1, WP_050624809.1, WP_050624071.1, WP_050622887.1, WP_242850269.1, WP_050622875.1, WP_050622876.1, WP_082203476.1

Subsystem: Valine, leucine and isoleucine biosynthesis